Glycine, serine and threonine metabolism in Gardnerella vaginalis
Subsystem of 2702.147 (emmamglass/Gardnerella_Pangenome), a genome-scale metabolic model of Gardnerella vaginalis. It holds 11 reactions and 12 genes.
The model file names no subsystems; reactions are grouped by the subsystem or pathway that their identifiers have in BiGG, VMH, KEGG or MetaCyc, so a group may be only a fragment of its pathway.
Gene identifiers with a prefix, such as blo:BL0493, appear to be sequence matches in KEGG and can belong to other species.

1. Aspartate Kinase, EC 2.7.2.4
   L-Aspartate + ATP <-> 4-Phospho-L-aspartate + ADP  (cytosol)
   Genes: blo:BL0493 or gvg:HMPREF0421_20042

2. Aspartate-Semialdehyde Dehydrogenase, EC 1.2.1.11
   NADPH + H+ + 4-Phospho-L-aspartate <-> L-Aspartate4-semialdehyde + NADP + Phosphate  (cytosol)
   Genes: gva:HMPREF0424_0130 or kci:CKCE_0405

3. Homoserine Dehydrogenase, EC 1.1.1.3
   L-Homoserine + NAD <-> NADH + H+ + L-Aspartate4-semialdehyde  (cytosol)
   Genes: gva:HMPREF0424_1231

4. Homoserine Dehydrogenase, EC 1.1.1.3
   NADP + L-Homoserine <-> NADPH + H+ + L-Aspartate4-semialdehyde  (cytosol)
   Genes: gva:HMPREF0424_1231

5. L-2,4-diaminobutyrate:2-oxoglutarate 4-aminotransferase, EC 2.6.1.-, 2.6.1.76
   L-Glutamate + L-Aspartate4-semialdehyde <-> L-2,4-Diaminobutyrate + 2-Oxoglutarate  (cytosol)
   Genes: pbh:AAW51_2718

6. Creatine amidinohydrolase, EC 3.5.3.3
   Creatine + H2O -> Urea + Sarcosine  (cytosol)
   Genes: bph:Bphy_6284

7. L-O-Phosphoserine phosphohydrolase, EC 3.1.3.3
   phosphoserine + H2O -> Phosphate + L-Serine  (cytosol)
   Genes: gva:HMPREF0424_0898

8. L-Serine Ammonia-Lyase, EC 4.2.1.13, 4.3.1.17, 4.3.1.19
   L-Serine -> NH3 + Pyruvate  (cytosol)
   Genes: gva:HMPREF0424_0569

9. 5,10-Methylenetetrahydrofolate:glycine hydroxymethyltransferase, EC 2.1.2.1
   L-Serine + Tetrahydrofolate <-> H2O + Glycine + 5-10-Methylenetetrahydrofolate  (cytosol)
   Genes: emt:CPZ25_004365

10. ATP:L-homoserine O-phosphotransferase, EC 2.7.1.39
   ATP + L-Homoserine -> ADP + H+ + O-Phospho-L-homoserine  (cytosol)
   Genes: gva:HMPREF0424_1230

11. O-Phospho-L-homoserine phospho-lyase (adding water), EC 4.2.3.1, 4.2.99.2
   O-Phospho-L-homoserine + H2O -> L-Threonine + Phosphate  (cytosol)
   Genes: gva:HMPREF0424_1019

Genes: blo:BL0493, gvg:HMPREF0421_20042, gva:HMPREF0424_0130, kci:CKCE_0405, gva:HMPREF0424_0569, gva:HMPREF0424_1231, gva:HMPREF0424_1019, bph:Bphy_6284, emt:CPZ25_004365, gva:HMPREF0424_0898, pbh:AAW51_2718, gva:HMPREF0424_1230